Organism: Homo sapiens
Category: Metabolic

Summary:
A triglyceride (TG, triacylglycerol, TAG, or triacylglyceride) is an ester derived from glycerol and three fatty acids. Triglycerides are the main constituents of body fat in humans and other animals, as well as vegetable fat. They are also present in the blood to enable the bidirectional transference of adipose fat and blood glucose from the liver, and are a major component of human skin oils. (Wikipedia) De novo biosynthesis of triglycerides is also known as the phosphatidic acid pathway, and it is mainly associated with the liver and adipose tissue. All membrane-localized enzymes are coloured dark green in the image. First, dihydroxyacetone phosphate (or glycerone phosphate) from glycolysis is used by the cytosolic enzyme glycerol-3-phosphate dehydrogenase [NAD(+)] to synthesize sn-glycerol 3-phosphate. Second, the mitochondrial outer membrane enzyme glycerol-3-phosphate acyltransferase esterifies an acyl-group to the sn-1 position of sn-glycerol 3-phosphate to form 1-acyl-sn-glycerol 3-phosphate (lysophosphatidic acid or LPA). The next three steps are localized to the endoplasmic reticulum membrane. The enzyme 1-acyl-sn-glycerol-3-phosphate acyltransferase converts LPA into phosphatidic acid (1,2-diacyl-sn-glycerol 3-phosphate) by esterifying an acyl-group to the sn-2 position of the glycerol backbone. Next, magnesium-dependent phosphatidate phosphatase catalyzes the conversion of phosphatidic acid into diacylglycerol. Last, the enzyme diacylglycerol O-acyltransferase synthesizes triacylglycerol from diacylglycerol and a fatty acyl-CoA.

Proteins:
Glycerol-3-phosphate acyltransferase 1, mitochondrial (GPAM, Q9HCL2); Glycerol-3-phosphate dehydrogenase [NAD(+)], cytoplasmic (GPD1, P21695); 1-acyl-sn-glycerol-3-phosphate acyltransferase alpha (AGPAT1, Q99943); Diacylglycerol O-acyltransferase 1 (DGAT1, O75907); Phosphatidate phosphatase LPIN1 (LPIN1, Q14693)

Metabolites:
Coenzyme A; DG(14:0/20:3(5Z,8Z,11Z)/0:0); Dihydroxyacetone phosphate; Docosadienoyl-CoA; Glycerol 3-phosphate; Hydrogen Ion; LPA(14:0/0:0); Meadoyl-CoA; NAD; NADH; PA(14:0/20:3(5Z,8Z,11Z)); Phosphate; TG(14:0/20:3(5Z,8Z,11Z)/22:2(13Z,16Z)); Tetradecanoyl-CoA; Water

Reactions and transport:
1. NADH + Dihydroxyacetone phosphate + Hydrogen Ion => NAD + Glycerol 3-phosphate; catalysed by Glycerol-3-phosphate dehydrogenase [NAD(+)], cytoplasmic (GPD1)
2. Tetradecanoyl-CoA + Glycerol 3-phosphate => Coenzyme A + LPA(14:0/0:0); catalysed by Glycerol-3-phosphate acyltransferase 1, mitochondrial (GPAM)
3. LPA(14:0/0:0) + Meadoyl-CoA => Coenzyme A + PA(14:0/20:3(5Z,8Z,11Z)); catalysed by 1-acyl-sn-glycerol-3-phosphate acyltransferase alpha (AGPAT1)
4. Water + PA(14:0/20:3(5Z,8Z,11Z)) => DG(14:0/20:3(5Z,8Z,11Z)/0:0) + Phosphate; catalysed by Phosphatidate phosphatase LPIN1 (LPIN1)
5. DG(14:0/20:3(5Z,8Z,11Z)/0:0) + Docosadienoyl-CoA => Coenzyme A + TG(14:0/20:3(5Z,8Z,11Z)/22:2(13Z,16Z)); catalysed by Diacylglycerol O-acyltransferase 1 (DGAT1)

Linked pathways:
Glycolysis via Dihydroxyacetone phosphate

References:
PMID 18238778, PMID 21873652, PMID 16214399, PMID 8944226, PMID 24549054, PMID 7772607, PMID 14702039, PMID 17974005

Pathway: De Novo Triacylglycerol Biosynthesis TG(14:0/20:3(5Z,8Z,11Z)/22:2(13Z,16Z)) (SMP0016536, PW017411)